ModelinRefCondition_sqdg160_c (bgoli/cbmpy-dev): Folate Metabolism
Organism: an organism or community that the file does not name
12 reactions.
The model file names no subsystems; reactions are grouped by the subsystem or pathway that their identifiers have in BiGG, VMH, KEGG or MetaCyc, so a group may be only a fragment of its pathway.

1. 2-amino-4-hydroxy-6-hydroxymethyldihydropteridine diphosphokinase (HPPK)
   ATP + 2-Amino-4-hydroxy-6-hydroxymethyl-7,8-dihydropteridine => H+ + AMP + 2-Amino-4-hydroxy-6-hydroxymethyl-7,8-dihydropteridine diphosphate  (cytosol)

2. dihydropteroate synthase (FOLD3), EC 2.5.1.15
   2-Amino-4-hydroxy-6-hydroxymethyl-7,8-dihydropteridine diphosphate + 4-Aminobenzoate => Diphosphate + Dihydropteroate  (cytosol)

3. aminomethyltransferase (FOMETR)
   H+ + 5-Formyltetrahydrofolate <=> H2O + 5,10-Methenyltetrahydrofolate  (cytosol)

4. methenyltetrahydrofolate cyclohydrolase (MTHFC), EC 1.5.1.15, 3.5.4.9
   H2O + 5,10-Methenyltetrahydrofolate <=> H+ + 10-Formyltetrahydrofolate  (cytosol)

5. formyltetrahydrofolate deformylase (FTHFD), EC 3.5.1.10
   H2O + 10-Formyltetrahydrofolate => H+ + 5,6,7,8-Tetrahydrofolate + Formate  (cytosol)

6. formate-tetrahydrofolate ligase (FTHFLi), EC 6.3.4.3
   ATP + 5,6,7,8-Tetrahydrofolate + Formate => ADP + Phosphate + 10-Formyltetrahydrofolate  (cytosol)

7. Glycine Cleavage System (GLYCL), EC 1.4.4.2, 1.8.1.4, 2.1.2.10
   NAD+ + 5,6,7,8-Tetrahydrofolate + Glycine => NADH + CO2 + Ammonium + 5,10-Methylenetetrahydrofolate  (cytosol)

8. 5,10-methylenetetrahydrofolate reductase (NADH) (MTHFR2), EC 1.5.1.20
   2 H+ + NADH + 5,10-Methylenetetrahydrofolate => NAD+ + 5-Methyltetrahydrofolate  (cytosol)

9. methylenetetrahydrofolate dehydrogenase (NADP) (MTHFD), EC 1.5.1.5
   NADP+ + 5,10-Methylenetetrahydrofolate => NADPH + 5,10-Methenyltetrahydrofolate  (cytosol)

10. methylenetetrahydrofolate dehydrogenase (NAD) (MTHFD2i), EC 1.5.1.15
   NAD+ + 5,10-Methylenetetrahydrofolate => NADH + 5,10-Methenyltetrahydrofolate  (cytosol)

11. Tetrahydrofolate_L-glutamate gamma-ligase (ADP-forming) (THFGLUS), EC 6.3.2.17
   ATP + L-Glutamate + 5,6,7,8-Tetrahydrofolate <=> ADP + H+ + Phosphate + Tetrahydrofolyl-[Glu](2)  (cytosol)

12. Glycolaldehyde dehydrogenase (GCALDD), EC 1.2.1.21
   NAD+ + H2O + Glycolaldehyde => 2 H+ + NADH + Glycolate  (cytosol)